Porphyrin and chlorophyll metabolism in Mycobacterium tuberculosis (strain ATCC 25177 / H37Ra)
Subsystem of Path2Models BMID000000140923, a genome-scale metabolic model of Mycobacterium tuberculosis (strain ATCC 25177 / H37Ra). It holds 54 reactions and 53 genes.
The model assigns no subsystems; reactions are grouped by the KEGG pathway of their KEGG reaction, so a group may be only a fragment of its pathway. Arrows are two-way because the pipeline did not curate directions.

1. protoheme IX farnesyltransferase, EC 2.5.1.-
   H2O + heme b + Farnesyl diphosphate ⇌ diphosphate(3-) + ferroheme o  (intracellular)
   Genes: MRA_1460 or MetaCyc_GJ8N_1508_MONOMER

2. R07412
   ferroheme o ⇌ heme a  (intracellular)
   Genes: MRA_1465

3. L-glutamate:tRNA(Glu) ligase (AMP-forming), EC 6.1.1.17, 6.1.1.24
   ATP + L-glutamate + tRNA(Glu) ⇌ diphosphate(3-) + AMP + L-glutamyl-tRNA(Glu)  (intracellular)
   Genes: MRA_3021 or MetaCyc_GJ8N_3125_MONOMER

4. L-glutamate-semialdehyde: NADP+ oxidoreductase(L-glutamyl-tRNA(Glu)-forming), EC 1.2.1.70
   H(+) + NADPH + L-glutamyl-tRNA(Glu) ⇌ (S)-4-amino-5-oxopentanoic acid zwitterion + NADP(+) + tRNA(Glu)  (intracellular)
   Genes: MRA_0516 or MetaCyc_GJ8N_525_MONOMER

5. (S)-4-Amino-5-oxopentanoate 4,5-aminomutase, EC 5.4.3.8
   5-aminolevulinate ⇌ (S)-4-amino-5-oxopentanoic acid zwitterion  (intracellular)
   Genes: MRA_0531 or MetaCyc_GJ8N_540_MONOMER

6. R05812, EC 1.3.1.54
   H(+) + cobalt-precorrin-6A + NADPH ⇌ NADP(+) + cobalt-dihydro-precorrin 6  (intracellular)
   Genes: MRA_2084

7. precorrin-6Y:NADP+ oxidoreductase, EC 1.3.1.54
   H(+) + H(+) + precorrin-6A + NADPH ⇌ NADP(+) + precorrin-6B  (intracellular)
   Genes: MRA_2084

8. magnesium-protoporphyrin-IX 13-monomethyl ester,NADPH:oxygen oxidoreductase (hydroxylating), EC 1.14.13.81
   H2O + NADP(+) + 131-hydroxy-magnesium-protoporphyrin IX 13-monomethyl ester ⇌ H(+) + dioxygen + NADPH + magnesium-protoporphyrin IX 13-monomethyl ester  (intracellular)

9. S-adenosyl-L-methionine:magnesium-protoporphyrin-IX O-methyltransferase, EC 2.1.1.11
   S-adenosyl-L-homocysteine + magnesium-protoporphyrin IX 13-monomethyl ester ⇌ S-adenosyl-L-methionine + Mg-protoporphyrin  (intracellular)

10. coproporphyrinogen-III:S-adenosyl-L-methionine oxidoreductase(decarboxylating), EC 1.3.99.22
   2 CO(2) + 2 5'-deoxyadenosine + protoporphyrinogen(2-) + 2 L-methionine zwitterion ⇌ 2 S-adenosyl-L-methionine + coproporphyrinogen III(4-)  (intracellular)
   Genes: MRA_2412 or MetaCyc_GJ8N_2493_MONOMER

11. S-adenosyl-L-methionine:uroporphyrin-III C-methyltransferase, EC 2.1.1.107
   H(+) + 2 S-adenosyl-L-homocysteine + dihydrosirohydrochlorin ⇌ 2 S-adenosyl-L-methionine + uroporphyrinogen III(8-)  (intracellular)
   Genes: MRA_0518 or MRA_2870

12. S-adenosyl-L-methionine:cobalt-factor-II C20-methyltransferase, EC 2.1.1.151
   H(+) + S-adenosyl-L-homocysteine + cobalt-factor III ⇌ S-adenosyl-L-methionine + cobalt-sirohydrochlorin  (intracellular)
   Genes: MRA_2080

13. R05809, EC 2.1.1.131
   S-adenosyl-L-homocysteine + cobalt-precorrin 4 ⇌ S-adenosyl-L-methionine + cobalt-precorrin 3  (intracellular)
   Genes: MRA_2080

14. cobalt-precorrin-4 methyltransferase, EC 2.1.1.133
   H(+) + S-adenosyl-L-homocysteine + cobalt-precorrin 5 ⇌ S-adenosyl-L-methionine + cobalt-precorrin 4  (intracellular)
   Genes: MRA_2085

15. S-adenosyl-L-methionine:precorrin-4 C20-methyltransferase, EC 2.1.1.130
   H(+) + precorrin-3A(7-) + S-adenosyl-L-homocysteine ⇌ S-adenosyl-L-methionine + dihydrosirohydrochlorin  (intracellular)
   Genes: MRA_2080

16. S-adenosyl-L-methionine:precorrin-3B C17-methyltransferase, EC 2.1.1.131
   2 H(+) + precorrin-4(8-) + S-adenosyl-L-homocysteine ⇌ precorrin-3B(7-) + S-adenosyl-L-methionine  (intracellular)
   Genes: MRA_2080

17. S-adenosyl-L-methionine:precorrin-4 C11 methyltransferase, EC 2.1.1.133
   H(+) + precorrin-5(8-) + S-adenosyl-L-homocysteine ⇌ precorrin-4(8-) + S-adenosyl-L-methionine  (intracellular)
   Genes: MRA_2085 or MetaCyc_GJ8N_2152_MONOMER

18. S-Adenosyl-L-methionine:1-precorrin-6Y C5,15-methyltransferase (C-12-decarboxylating), EC 2.1.1.132
   2 H(+) + CO(2) + precorrin-8X(7-) + 2 S-adenosyl-L-homocysteine ⇌ 2 S-adenosyl-L-methionine + precorrin-6B  (intracellular)
   Genes: MRA_2086 or MetaCyc_GJ8N_2153_MONOMER

19. precorrin-3A,NADH:oxygen oxidoreductase (20-hydroxylating), EC 1.14.13.83
   H(+) + NADH(2-) + precorrin-3A(7-) + dioxygen ⇌ precorrin-3B(7-) + H2O + NAD(+)  (intracellular)
   Genes: MRA_2078

20. S-Adenosyl-L-methionine:uroporphyrin-III C-methyltransferase, EC 1.3.1.76, 2.1.1.107
   H(+) + NADH(2-) + sirohydrochlorin ⇌ NAD(+) + dihydrosirohydrochlorin  (intracellular)
   Genes: MRA_2870

21. Uroporphyrinogen-III carboxy-lyase, EC 4.1.1.37
   4 H(+) + uroporphyrinogen III(8-) ⇌ 4 CO(2) + coproporphyrinogen III(4-)  (intracellular)
   Genes: MRA_2706 or MetaCyc_GJ8N_2800_MONOMER

22. Uroporphyrinogen I carboxy-lyase, EC 4.1.1.37
   4 H(+) + uroporphyrinogen I ⇌ 4 CO(2) + coproporphyrinogen I  (intracellular)
   Genes: MRA_2706 or MetaCyc_GJ8N_2800_MONOMER

23. Coproporphyrinogen:oxygen oxidoreductase(decarboxylating), EC 1.3.3.3
   2 H(+) + dioxygen + coproporphyrinogen III(4-) ⇌ 2 CO(2) + 2 H2O + protoporphyrinogen(2-)  (intracellular)
   Genes: MRA_2412 or MetaCyc_GJ8N_2493_MONOMER

24. protoporphyrinogen-IX:oxygen oxidoreductase, EC 1.3.3.4
   3 hydrogen peroxide + Protoporphyrin ⇌ protoporphyrinogen(2-) + 3 dioxygen  (intracellular)
   Genes: MRA_2705 or MetaCyc_GJ8N_2799_MONOMER

25. magnesium-protoporphyrin-IX 13-monomethyl ester,NADPH:oxygen oxidoreductase (hydroxylating), EC 1.14.13.81
   2 H2O + NADP(+) + 131-oxo-magnesium-protoporphyrin IX 13-monomethyl ester ⇌ H(+) + dioxygen + NADPH + 131-hydroxy-magnesium-protoporphyrin IX 13-monomethyl ester  (intracellular)

26. magnesium-protoporphyrin-IX 13-monomethyl ester,NADPH:oxygen oxidoreductase (hydroxylating), EC 1.14.13.81
   2 H2O + NADP(+) + divinyl protochlorophyllide a ⇌ H(+) + dioxygen + NADPH + 131-oxo-magnesium-protoporphyrin IX 13-monomethyl ester  (intracellular)

27. protoporphyrinogen IX:menaquinone oxidoreductase, EC 1.3.5.3
   Protoporphyrin + 3 Menaquinol ⇌ protoporphyrinogen(2-) + 3 Menaquinone  (intracellular)
   Genes: MRA_2705

28. Hydroxymethylbilane hydro-lyase(cyclizing), EC 4.2.1.75
   H2O + uroporphyrinogen III(8-) ⇌ preuroporphyrinogen(8-)  (intracellular)
   Genes: MRA_0268 or MRA_0518

29. porphobilinogen:(4-[2-carboxyethyl]-3-[carboxymethyl]pyrrol-2-yl)methyltransferase (hydrolysing), EC 2.5.1.61, 4.2.1.24, 4.3.1.8
   H2O + 4 porphobilinogen(1-) ⇌ 4 NH4(+) + preuroporphyrinogen(8-)  (intracellular)
   Genes: MRA_0517

30. Magnesium-protoporphyrin IX chelatase, EC 6.6.1.1
   H2O + ATP + Mg(2+) + Protoporphyrin ⇌ 3 H(+) + ADP + phosphate + Mg-protoporphyrin  (intracellular)
   Genes: MRA_0965 or MRA_2873 or MetaCyc_GJ8N_994_MONOMER or MetaCyc_GJ8N_2972_MONOMER or MetaCyc_GJ8N_3022_MONOMER

31. Chlorophyllide-a:NADP+ 7,8-oxidoreductase, EC 1.3.1.33
   H(+) + NADPH + monovinyl protochlorophyllide a ⇌ NADP(+) + chlorophyllide a  (intracellular)

32. ATP-dependent ferredoxin:protochlorophyllide-a 7,8-oxidoreductase, EC 1.3.7.7
   reduced ferredoxin + 2 ATP + chlorophyllide a ⇌ oxidized ferredoxin + 2 ADP + 2 phosphate + monovinyl protochlorophyllide a  (intracellular)

33. chlorophyllide-a:NADP+ oxidoreductase, EC 1.3.1.33, 1.3.1.75
   H(+) + NADPH + divinyl protochlorophyllide a ⇌ NADP(+) + monovinyl protochlorophyllide a  (intracellular)

34. R05222, EC 2.7.7.62
   H(+) + GTP + adenosylcobinamide phosphate(1-) ⇌ diphosphate(3-) + adenosylcobinamide-GDP  (intracellular)
   Genes: MRA_0263 or MetaCyc_GJ8N_265_MONOMER

35. R05223, EC 2.7.8.26
   H(+) + GMP(3-) + adenosylcobalamin ⇌ adenosylcobinamide-GDP + alpha-ribazole  (intracellular)
   Genes: MRA_2224 or MetaCyc_GJ8N_2293_MONOMER

36. R04594, EC 3.1.3.73
   alpha-ribazole + phosphate ⇌ alpha-ribazole 5'-phosphate(2-) + H2O  (intracellular)

37. Nicotinate-nucleotide:dimethylbenzimidazole phospho-D-ribosyltransferase, EC 2.4.2.21
   H(+) + alpha-ribazole 5'-phosphate(2-) + nicotinate ⇌ 5,6-dimethylbenzimidazole + nicotinate beta-D-ribonucleotide  (intracellular)
   Genes: MRA_2223 or MetaCyc_GJ8N_2292_MONOMER

38. protoheme ferro-lyase (protoporphyrin-forming), EC 4.99.1.1
   2 H(+) + heme b ⇌ Fe(2+) + Protoporphyrin  (intracellular)
   Genes: MRA_1495 or MetaCyc_GJ8N_1543_MONOMER

39. S-Adenosyl-L-methionine:uroporphyrin-III C-methyltransferase, EC 4.99.1.4
   H(+) + 2 H(+) + siroheme ⇌ Fe(2+) + sirohydrochlorin  (intracellular)
   Genes: MRA_2870

40. 5-aminolevulinate hydro-lyase (adding 5-aminolevulinate and cyclizing; porphobilinogen-forming), EC 4.2.1.24
   H(+) + 2 H2O + porphobilinogen(1-) ⇌ 2 5-aminolevulinate  (intracellular)
   Genes: MRA_0519 or MetaCyc_GJ8N_528_MONOMER

41. Precorrin 8X 11,12-methylmutase, EC 5.4.1.2
   H(+) + precorrin-8X(7-) ⇌ hydrogenobyrinate  (intracellular)
   Genes: MRA_2079 or MetaCyc_GJ8N_2146_MONOMER

42. R05224, EC 6.3.5.9
   2 H2O + 2 ATP + 2 L-glutamine zwitterion + hydrogenobyrinate ⇌ 2 H(+) + 2 ADP + 2 L-glutamate + 2 phosphate + hydrogenobyrinate a,c-diamide  (intracellular)
   Genes: MRA_2871 or MetaCyc_GJ8N_2970_MONOMER

43. cobyrinate:L-glutamine amido-ligase (ADP-forming), EC 6.3.5.11
   2 H(+) + 2 ADP + 2 L-glutamate + 2 phosphate + cob(II)yrinic acid a,c diamide(4-) ⇌ cob(II)yrinate(6-) + 2 H2O + 2 ATP + 2 L-glutamine zwitterion  (intracellular)
   Genes: MRA_2871

44. R05814, EC 5.4.1.2
   cob(II)yrinate(6-) ⇌ cobalt-precorrin-8X  (intracellular)
   Genes: MRA_2079

45. R05225, EC 6.3.5.10
   4 H(+) + 4 ADP + adenosylcobyrate + 4 L-glutamate + 4 phosphate ⇌ adenosylcob(III)yrinate a,c-diamide + 4 H2O + 4 ATP + 4 L-glutamine zwitterion  (intracellular)
   Genes: MRA_0264 or MetaCyc_GJ8N_266_MONOMER or MetaCyc_GJ8N_3866_MONOMER

46. ATP:cob(I)yrinic acid-a,c-diamide Cobeta-adenosyltransferase, EC 2.5.1.17
   H(+) + ATP + Cob(I)yrinate a,c diamide ⇌ adenosylcob(III)yrinate a,c-diamide + triphosphate(4-)  (intracellular)
   Genes: MRA_2872

47. ATP:cobinamide Cobeta-adenosyltransferase, EC 2.5.1.17
   H(+) + cob(I)inamide + ATP ⇌ triphosphate(4-) + adenosylcobinamide  (intracellular)
   Genes: MRA_2872 or MetaCyc_GJ8N_2971_MONOMER

48. R05221, EC 2.7.1.156
   H(+) + ADP + adenosylcobinamide phosphate(1-) ⇌ ATP + adenosylcobinamide  (intracellular)
   Genes: MRA_0263 or MetaCyc_GJ8N_265_MONOMER

49. R06558, EC 2.7.1.156
   H(+) + GTP + adenosylcobinamide ⇌ H(+) + GDP(2-) + adenosylcobinamide phosphate(1-)  (intracellular)
   Genes: MRA_0263

50. adenosylcobyric acid:(R)-1-aminopropan-2-yl phosphate ligase, EC 6.3.1.10
   H(+) + ADP + adenosylcobinamide phosphate(1-) + phosphate ⇌ (R)-1-ammoniopropan-2-yl phosphate(1-) + ATP + adenosylcobyrate  (intracellular)
   Genes: MRA_2255

51. adenosylcobyric acid:(R)-1-aminopropan-2-ol ligase (ADP-forming), EC 6.3.1.10
   H(+) + adenosylcobinamide + ADP + phosphate ⇌ (2R)-2-hydroxypropylammonium + ATP + adenosylcobyrate  (intracellular)
   Genes: MRA_2255

52. adenosylcobinamide amidohydrolase, EC 3.5.1.90
   H2O + adenosylcobinamide ⇌ (2R)-2-hydroxypropylammonium + adenosylcobyrate  (intracellular)
   Genes: MRA_2255

53. ATP:cob(I)alamin Co-beta-adenosyltransferase, EC 2.5.1.17
   H(+) + ATP + cob(I)alamin ⇌ triphosphate(4-) + adenosylcobalamin  (intracellular)
   Genes: MetaCyc_GJ8N_2971_MONOMER

54. hydrogenobyrinic-acid-a,c-diamide:cobalt cobalt-ligase (ADP-forming), EC 6.6.1.2
   H2O + ATP + Co(2+) + hydrogenobyrinate a,c-diamide ⇌ 3 H(+) + ADP + phosphate + cob(II)yrinic acid a,c diamide(4-)  (intracellular)
   Genes: MRA_2075 or MetaCyc_GJ8N_2142_MONOMER

Genes: MRA_2412, MetaCyc_GJ8N_2493_MONOMER, MRA_1460, MetaCyc_GJ8N_1508_MONOMER, MRA_1495, MetaCyc_GJ8N_1543_MONOMER, MRA_0965, MRA_2873, MetaCyc_GJ8N_994_MONOMER, MetaCyc_GJ8N_2972_MONOMER, MetaCyc_GJ8N_3022_MONOMER, MRA_2705, MetaCyc_GJ8N_2799_MONOMER, MRA_2706, MetaCyc_GJ8N_2800_MONOMER, MRA_0268, MRA_0518, MRA_2870, MRA_0517, MRA_0519, MetaCyc_GJ8N_528_MONOMER, MRA_0531, MetaCyc_GJ8N_540_MONOMER, MRA_0516, MetaCyc_GJ8N_525_MONOMER, MRA_3021, MetaCyc_GJ8N_3125_MONOMER, MRA_2080, MRA_2085, MRA_2084, MRA_2078, MetaCyc_GJ8N_2152_MONOMER, MRA_2079, MetaCyc_GJ8N_2146_MONOMER, MRA_2871, MetaCyc_GJ8N_2970_MONOMER, MRA_2075, MetaCyc_GJ8N_2142_MONOMER, MRA_2872, MRA_0264, MetaCyc_GJ8N_266_MONOMER, MetaCyc_GJ8N_3866_MONOMER, MetaCyc_GJ8N_2971_MONOMER, MRA_0263, MetaCyc_GJ8N_265_MONOMER, MRA_2224, MetaCyc_GJ8N_2293_MONOMER, MRA_2223, MetaCyc_GJ8N_2292_MONOMER, MRA_1465, MRA_2255, MRA_2086, MetaCyc_GJ8N_2153_MONOMER